Sphingolipid metabolism in Leuconostoc gasicomitatum (strain DSM 15947 / CECT 5767 / JCM 12535 / LMG 18811 / TB1-10)
Subsystem of Path2Models BMID000000140265, a genome-scale metabolic model of Leuconostoc gasicomitatum (strain DSM 15947 / CECT 5767 / JCM 12535 / LMG 18811 / TB1-10). It holds 3 reactions and 2 genes.
The model assigns no subsystems; reactions are grouped by the KEGG pathway of their KEGG reaction, so a group may be only a fragment of its pathway. Arrows are two-way because the pipeline did not curate directions.

reaction | equation | compartment | EC | gene rule | PMID
MNXR54757_i: Digalactosylceramide galactohydrolase | H2O + lactosyl-N-acylsphingosine <-> D-galactosyl-N-acylsphingosine + D-galactopyranose | intracellular | 3.2.1.22 | LEGAS_RS07620 | -
MNXR59478_i: R06099 | H2O + lactosyl-N-acylsphingosine <-> beta-D-glucosyl-(1<->1)-ceramide + D-galactopyranose | intracellular | 3.2.1.23 | LEGAS_RS02830 | -
MNXR57570_i: UDP-galactose:beta-D-glucosyl-(1<->1)-ceramide beta-1,4-galactosyltransferase | H(+) + UDP + lactosyl-N-acylsphingosine <-> beta-D-glucosyl-(1<->1)-ceramide + UDP-alpha-D-galactose | intracellular | 2.4.1.274, 2.4.1.275 | LEGAS_RS02830 | -

Genes: LEGAS_RS07620, LEGAS_RS02830